# Fatty acid metabolism - Paenibacillus polygoni
KEGG pathway ppog01212
Organism: Paenibacillus polygoni (Prokaryotes > Bacteria > Bacilli > Paenibacillus)
The steps and any description are KEGG's general ones. This genome's genes are matched to them by orthology.
Class: Pathway map

## Fatty acid biosynthesis, elongation (module M00083, complete in this genome)
1. Acetyl-[acyl-carrier protein] + Malonyl-[acyl-carrier protein] => Acetoacetyl-[acp]. Acetyl-[acyl-carrier protein] + Malonyl-[acyl-carrier protein] <=> Acetoacetyl-[acp] + CO2 + Acyl-carrier protein (R04355, EC 2.3.1.179). Catalysed by 3-oxoacyl-[acyl-carrier-protein] synthase II: fabF (QPK24_08715).
2. Acetoacetyl-[acp] => (3R)-3-Hydroxybutanoyl-[acyl-carrier protein]. (3R)-3-Hydroxybutanoyl-[acyl-carrier protein] + NADP+ <=> Acetoacetyl-[acp] + NADPH + H+ (R04533, EC 1.1.1.100). Catalysed by 3-oxoacyl-[acyl-carrier protein] reductase: fabG (QPK24_08705), QPK24_09260, QPK24_19935.
3. (3R)-3-Hydroxybutanoyl-[acyl-carrier protein] => But-2-enoyl-[acyl-carrier protein]. (3R)-3-Hydroxybutanoyl-[acyl-carrier protein] <=> But-2-enoyl-[acyl-carrier protein] + H2O (R04428, EC 4.2.1.59). Catalysed by 3-hydroxyacyl-[acyl-carrier-protein] dehydratase: QPK24_11250, fabZ (QPK24_21800).
4. But-2-enoyl-[acyl-carrier protein] => Butyryl-[acp]. Butyryl-[acp] + NAD+ <=> But-2-enoyl-[acyl-carrier protein] + NADH + H+ (R04429, EC 1.3.1.9). Catalysed by enoyl-[acyl-carrier protein] reductase / trans-2-enoyl-CoA reductase (NAD+): QPK24_18555; enoyl-[acyl-carrier protein] reductase II: QPK24_13670.
5. Butyryl-[acp] + Malonyl-[acyl-carrier protein] => 3-Oxohexanoyl-[acp]. Butyryl-[acp] + Malonyl-[acyl-carrier protein] <=> 3-Oxohexanoyl-[acp] + CO2 + Acyl-carrier protein (R04952, EC 2.3.1.179). Catalysed by 3-oxoacyl-[acyl-carrier-protein] synthase II: fabF.
6. 3-Oxohexanoyl-[acp] => (3R)-3-Hydroxyhexanoyl-[acyl-carrier protein]. (3R)-3-Hydroxyhexanoyl-[acyl-carrier protein] + NADP+ <=> 3-Oxohexanoyl-[acp] + NADPH + H+ (R04953, EC 1.1.1.100). Catalysed by 3-oxoacyl-[acyl-carrier protein] reductase: fabG, QPK24_09260, QPK24_19935.
7. (3R)-3-Hydroxyhexanoyl-[acyl-carrier protein] => trans-Hex-2-enoyl-[acp]. (3R)-3-Hydroxyhexanoyl-[acyl-carrier protein] <=> trans-Hex-2-enoyl-[acp] + H2O (R04954, EC 4.2.1.59). Catalysed by 3-hydroxyacyl-[acyl-carrier-protein] dehydratase: QPK24_11250, fabZ.
8. trans-Hex-2-enoyl-[acp] => Hexanoyl-[acp]. Hexanoyl-[acp] + NAD+ <=> trans-Hex-2-enoyl-[acp] + NADH + H+ (R04955, EC 1.3.1.9). Catalysed by enoyl-[acyl-carrier protein] reductase / trans-2-enoyl-CoA reductase (NAD+): QPK24_18555; enoyl-[acyl-carrier protein] reductase II: QPK24_13670.
9. Hexanoyl-[acp] + Malonyl-[acyl-carrier protein] => 3-Oxooctanoyl-[acp]. Hexanoyl-[acp] + Malonyl-[acyl-carrier protein] <=> 3-Oxooctanoyl-[acp] + CO2 + Acyl-carrier protein (R04957, EC 2.3.1.179). Catalysed by 3-oxoacyl-[acyl-carrier-protein] synthase II: fabF.
10. 3-Oxooctanoyl-[acp] => (3R)-3-Hydroxyoctanoyl-[acyl-carrier protein]. (3R)-3-Hydroxyoctanoyl-[acyl-carrier protein] + NADP+ <=> 3-Oxooctanoyl-[acp] + NADPH + H+ (R04536, EC 1.1.1.100). Catalysed by 3-oxoacyl-[acyl-carrier protein] reductase: fabG, QPK24_09260, QPK24_19935.
11. (3R)-3-Hydroxyoctanoyl-[acyl-carrier protein] => trans-Oct-2-enoyl-[acp]. (3R)-3-Hydroxyoctanoyl-[acyl-carrier protein] <=> trans-Oct-2-enoyl-[acp] + H2O (R04537, EC 4.2.1.59). Catalysed by 3-hydroxyacyl-[acyl-carrier-protein] dehydratase: QPK24_11250, fabZ.
12. trans-Oct-2-enoyl-[acp] => Octanoyl-[acp]. Octanoyl-[acp] + NAD+ <=> trans-Oct-2-enoyl-[acp] + NADH + H+ (R04958, EC 1.3.1.9). Catalysed by enoyl-[acyl-carrier protein] reductase / trans-2-enoyl-CoA reductase (NAD+): QPK24_18555; enoyl-[acyl-carrier protein] reductase II: QPK24_13670.
13. Octanoyl-[acp] + Malonyl-[acyl-carrier protein] => 3-Oxodecanoyl-[acp]. Octanoyl-[acp] + Malonyl-[acyl-carrier protein] <=> 3-Oxodecanoyl-[acp] + CO2 + Acyl-carrier protein (R04960, EC 2.3.1.179). Catalysed by 3-oxoacyl-[acyl-carrier-protein] synthase II: fabF.
14. 3-Oxodecanoyl-[acp] => (3R)-3-Hydroxydecanoyl-[acyl-carrier protein]. (3R)-3-Hydroxydecanoyl-[acyl-carrier protein] + NADP+ <=> 3-Oxodecanoyl-[acp] + NADPH (R04534, EC 1.1.1.100). Catalysed by 3-oxoacyl-[acyl-carrier protein] reductase: fabG, QPK24_09260, QPK24_19935.
15. (3R)-3-Hydroxydecanoyl-[acyl-carrier protein] => trans-Dec-2-enoyl-[acp]. (3R)-3-Hydroxydecanoyl-[acyl-carrier protein] <=> trans-Dec-2-enoyl-[acp] + H2O (R04535, EC 4.2.1.59). Catalysed by 3-hydroxyacyl-[acyl-carrier-protein] dehydratase: QPK24_11250, fabZ.
16. trans-Dec-2-enoyl-[acp] => Decanoyl-[acp]. Decanoyl-[acp] + NAD+ <=> trans-Dec-2-enoyl-[acp] + NADH + H+ (R04961, EC 1.3.1.9). Catalysed by enoyl-[acyl-carrier protein] reductase / trans-2-enoyl-CoA reductase (NAD+): QPK24_18555; enoyl-[acyl-carrier protein] reductase II: QPK24_13670.
17. Decanoyl-[acp] + Malonyl-[acyl-carrier protein] => 3-Oxododecanoyl-[acp]. Decanoyl-[acp] + Malonyl-[acyl-carrier protein] <=> 3-Oxododecanoyl-[acp] + CO2 + Acyl-carrier protein (R04963, EC 2.3.1.179). Catalysed by 3-oxoacyl-[acyl-carrier-protein] synthase II: fabF.
18. 3-Oxododecanoyl-[acp] => (3R)-3-Hydroxydodecanoyl-[acyl-carrier protein]. (3R)-3-Hydroxydodecanoyl-[acyl-carrier protein] + NADP+ <=> 3-Oxododecanoyl-[acp] + NADPH + H+ (R04964, EC 1.1.1.100). Catalysed by 3-oxoacyl-[acyl-carrier protein] reductase: fabG, QPK24_09260, QPK24_19935.
19. (3R)-3-Hydroxydodecanoyl-[acyl-carrier protein] => trans-Dodec-2-enoyl-[acp]. (3R)-3-Hydroxydodecanoyl-[acyl-carrier protein] <=> trans-Dodec-2-enoyl-[acp] + H2O (R04965, EC 4.2.1.59). Catalysed by 3-hydroxyacyl-[acyl-carrier-protein] dehydratase: QPK24_11250, fabZ.
20. trans-Dodec-2-enoyl-[acp] => Dodecanoyl-[acyl-carrier protein]. Dodecanoyl-[acyl-carrier protein] + NAD+ <=> trans-Dodec-2-enoyl-[acp] + NADH + H+ (R04724, EC 1.3.1.9). Catalysed by enoyl-[acyl-carrier protein] reductase / trans-2-enoyl-CoA reductase (NAD+): QPK24_18555; enoyl-[acyl-carrier protein] reductase II: QPK24_13670.
21. Dodecanoyl-[acyl-carrier protein] + Malonyl-[acyl-carrier protein] => 3-Oxotetradecanoyl-[acp]. Dodecanoyl-[acyl-carrier protein] + Malonyl-[acyl-carrier protein] <=> 3-Oxotetradecanoyl-[acp] + CO2 + Acyl-carrier protein (R04726, EC 2.3.1.179). Catalysed by 3-oxoacyl-[acyl-carrier-protein] synthase II: fabF.
22. 3-Oxotetradecanoyl-[acp] => (3R)-3-Hydroxytetradecanoyl-[acyl-carrier protein]. (3R)-3-Hydroxytetradecanoyl-[acyl-carrier protein] + NADP+ <=> 3-Oxotetradecanoyl-[acp] + NADPH + H+ (R04566, EC 1.1.1.100). Catalysed by 3-oxoacyl-[acyl-carrier protein] reductase: fabG, QPK24_09260, QPK24_19935.
23. (3R)-3-Hydroxytetradecanoyl-[acyl-carrier protein] => trans-Tetradec-2-enoyl-[acp]. (3R)-3-Hydroxytetradecanoyl-[acyl-carrier protein] <=> trans-Tetradec-2-enoyl-[acp] + H2O (R04568, EC 4.2.1.59). Catalysed by 3-hydroxyacyl-[acyl-carrier-protein] dehydratase: QPK24_11250, fabZ.
24. trans-Tetradec-2-enoyl-[acp] => Tetradecanoyl-[acp]. Tetradecanoyl-[acp] + NAD+ <=> trans-Tetradec-2-enoyl-[acp] + NADH + H+ (R04966, EC 1.3.1.9). Catalysed by enoyl-[acyl-carrier protein] reductase / trans-2-enoyl-CoA reductase (NAD+): QPK24_18555; enoyl-[acyl-carrier protein] reductase II: QPK24_13670.
25. Tetradecanoyl-[acp] + Malonyl-[acyl-carrier protein] => 3-Oxohexadecanoyl-[acp]. Tetradecanoyl-[acp] + Malonyl-[acyl-carrier protein] <=> 3-Oxohexadecanoyl-[acp] + CO2 + Acyl-carrier protein (R04968, EC 2.3.1.179). Catalysed by 3-oxoacyl-[acyl-carrier-protein] synthase II: fabF.
26. 3-Oxohexadecanoyl-[acp] => (3R)-3-Hydroxypalmitoyl-[acyl-carrier protein]. (3R)-3-Hydroxypalmitoyl-[acyl-carrier protein] + NADP+ <=> 3-Oxohexadecanoyl-[acp] + NADPH + H+ (R04543, EC 1.1.1.100). Catalysed by 3-oxoacyl-[acyl-carrier protein] reductase: fabG, QPK24_09260, QPK24_19935.
27. (3R)-3-Hydroxypalmitoyl-[acyl-carrier protein] => trans-Hexadec-2-enoyl-[acp]. (3R)-3-Hydroxypalmitoyl-[acyl-carrier protein] <=> trans-Hexadec-2-enoyl-[acp] + H2O (R04544, EC 4.2.1.59). Catalysed by 3-hydroxyacyl-[acyl-carrier-protein] dehydratase: QPK24_11250, fabZ.
28. trans-Hexadec-2-enoyl-[acp] => Hexadecanoyl-[acp]. Hexadecanoyl-[acp] + NAD+ <=> trans-Hexadec-2-enoyl-[acp] + NADH + H+ (R04969, EC 1.3.1.9). Catalysed by enoyl-[acyl-carrier protein] reductase / trans-2-enoyl-CoA reductase (NAD+): QPK24_18555; enoyl-[acyl-carrier protein] reductase II: QPK24_13670.

## Fatty acid biosynthesis, initiation (module M00082, complete in this genome)
1. Acetyl-CoA => Malonyl-CoA. ATP + Acetyl-CoA + HCO3- <=> ADP + Orthophosphate + Malonyl-CoA (R00742, EC 6.4.1.2). Catalysed by acetyl-CoA carboxylase, biotin carboxylase subunit: accC (QPK24_16750); acetyl-CoA carboxylase carboxyl transferase subunit alpha: QPK24_07645; acetyl-CoA carboxylase carboxyl transferase subunit beta: accD (QPK24_07640); acetyl-CoA carboxylase biotin carboxyl carrier protein: accB (QPK24_16755).
2. Malonyl-CoA => Malonyl-[acyl-carrier protein]. Malonyl-CoA + Acyl-carrier protein <=> CoA + Malonyl-[acyl-carrier protein] (R01626, EC 2.3.1.39). Catalysed by [acyl-carrier-protein] S-malonyltransferase: fabD (QPK24_08700).
3. From the substrate of step 1: Acetyl-CoA => Acetyl-[acyl-carrier protein]. Reaction R01624. No gene is listed for this step.
4. Acetyl-[acyl-carrier protein] + Malonyl-[acyl-carrier protein] => Acetoacetyl-[acp]. Reaction R04355 (fabF), as in step 1 of module M00083.
Alternative to steps 3-4: Acetyl-CoA + Malonyl-[acyl-carrier protein] => Acetoacetyl-[acp]. Acetyl-CoA + Malonyl-[acyl-carrier protein] <=> Acetoacetyl-[acp] + CoA + CO2 (R10707, EC 2.3.1.180). Catalysed by 3-oxoacyl-[acyl-carrier-protein] synthase III: QPK24_03090, QPK24_03455, QPK24_08695, QPK24_12665, QPK24_14765.

## Further reactions
(S)-3-Hydroxyhexadecanoyl-CoA <=> 3-Oxopalmitoyl-CoA. (S)-3-Hydroxyhexadecanoyl-CoA + NAD+ <=> 3-Oxopalmitoyl-CoA + NADH + H+ (R04737, EC 1.1.1.35). Catalysed by 3-hydroxyacyl-CoA dehydrogenase: QPK24_14245.
3-Oxopalmitoyl-CoA <=> Tetradecanoyl-CoA + Acetyl-CoA. Tetradecanoyl-CoA + Acetyl-CoA <=> CoA + 3-Oxopalmitoyl-CoA (R03991, EC 2.3.1.16). Catalysed by acetyl-CoA acyltransferase: QPK24_14240.
(S)-3-Hydroxytetradecanoyl-CoA <=> 3-Oxotetradecanoyl-CoA. (S)-3-Hydroxytetradecanoyl-CoA + NAD+ <=> 3-Oxotetradecanoyl-CoA + NADH (R04739, EC 1.1.1.35). Catalysed by 3-hydroxyacyl-CoA dehydrogenase: QPK24_14245.
3-Oxotetradecanoyl-CoA <=> Lauroyl-CoA + Acetyl-CoA. Lauroyl-CoA + Acetyl-CoA <=> CoA + 3-Oxotetradecanoyl-CoA (R03858, EC 2.3.1.16). Catalysed by acetyl-CoA acyltransferase: QPK24_14240.
(S)-3-Hydroxydodecanoyl-CoA <=> 3-Oxododecanoyl-CoA. (S)-3-Hydroxydodecanoyl-CoA + NAD+ <=> 3-Oxododecanoyl-CoA + NADH + H+ (R04741, EC 1.1.1.35). Catalysed by 3-hydroxyacyl-CoA dehydrogenase: QPK24_14245.
3-Oxododecanoyl-CoA <=> Decanoyl-CoA + Acetyl-CoA. Decanoyl-CoA + Acetyl-CoA <=> CoA + 3-Oxododecanoyl-CoA (R04742, EC 2.3.1.16). Catalysed by acetyl-CoA acyltransferase: QPK24_14240.
(S)-Hydroxydecanoyl-CoA <=> 3-Oxodecanoyl-CoA. (S)-Hydroxydecanoyl-CoA + NAD+ <=> 3-Oxodecanoyl-CoA + NADH + H+ (R04743, EC 1.1.1.35). Catalysed by 3-hydroxyacyl-CoA dehydrogenase: QPK24_14245.
3-Oxodecanoyl-CoA <=> Octanoyl-CoA + Acetyl-CoA. Octanoyl-CoA + Acetyl-CoA <=> CoA + 3-Oxodecanoyl-CoA (R03778, EC 2.3.1.16). Catalysed by acetyl-CoA acyltransferase: QPK24_14240.
(S)-3-Hydroxyoctanoyl-CoA <=> 3-Oxooctanoyl-CoA. (S)-3-Hydroxyoctanoyl-CoA + NAD+ <=> 3-Oxooctanoyl-CoA + NADH + H+ (R04745, EC 1.1.1.35). Catalysed by 3-hydroxyacyl-CoA dehydrogenase: QPK24_14245.
3-Oxooctanoyl-CoA <=> Hexanoyl-CoA + Acetyl-CoA. Hexanoyl-CoA + Acetyl-CoA <=> CoA + 3-Oxooctanoyl-CoA (R04747, EC 2.3.1.16). Catalysed by acetyl-CoA acyltransferase: QPK24_14240.
(S)-Hydroxyhexanoyl-CoA <=> 3-Oxohexanoyl-CoA. (S)-Hydroxyhexanoyl-CoA + NAD+ <=> 3-Oxohexanoyl-CoA + NADH + H+ (R04748, EC 1.1.1.35). Catalysed by 3-hydroxyacyl-CoA dehydrogenase: QPK24_14245.
3-Oxohexanoyl-CoA <=> Butanoyl-CoA + Acetyl-CoA. Acetyl-CoA + Butanoyl-CoA <=> CoA + 3-Oxohexanoyl-CoA (R01177, EC 2.3.1.16, 2.3.1.9). Catalysed by acetyl-CoA C-acetyltransferase: QPK24_13835; acetyl-CoA acyltransferase: QPK24_14240.
(S)-3-Hydroxybutanoyl-CoA <=> Acetoacetyl-CoA. (S)-3-Hydroxybutanoyl-CoA + NAD+ <=> Acetoacetyl-CoA + NADH + H+ (R01975, EC 1.1.1.35). Catalysed by 3-hydroxyacyl-CoA dehydrogenase: QPK24_14245.
Acetoacetyl-CoA <=> Acetyl-CoA. 2 Acetyl-CoA <=> CoA + Acetoacetyl-CoA (R00238, EC 2.3.1.16, 2.3.1.9). Catalysed by acetyl-CoA C-acetyltransferase: QPK24_13835; acetyl-CoA acyltransferase: QPK24_14240.
Hexadecanoic acid => Palmitoyl-CoA. ATP + Hexadecanoic acid + CoA <=> AMP + Palmitoyl-CoA + Diphosphate (R01280, EC 6.2.1.3). Catalysed by long-chain-fatty-acid---CoA ligase: QPK24_14230.
Hexadecanoyl-[acp] => 3-Oxostearoyl-[acp]. Hexadecanoyl-[acp] + Malonyl-[acyl-carrier protein] <=> 3-Oxostearoyl-[acp] + Acyl-carrier protein + CO2 (R07762, EC 2.3.1.179). Catalysed by 3-oxoacyl-[acyl-carrier-protein] synthase II: fabF.
3-Oxostearoyl-[acp] => (3R)-3-Hydroxyoctadecanoyl-[acyl-carrier protein]. 3-Oxostearoyl-[acp] + NADPH + H+ <=> (3R)-3-Hydroxyoctadecanoyl-[acyl-carrier protein] + NADP+ (R07763, EC 1.1.1.100). Catalysed by 3-oxoacyl-[acyl-carrier protein] reductase: fabG, QPK24_09260, QPK24_19935.
(3R)-3-Hydroxyoctadecanoyl-[acyl-carrier protein] => (2E)-Octadecenoyl-[acp]. (3R)-3-Hydroxyoctadecanoyl-[acyl-carrier protein] <=> (2E)-Octadecenoyl-[acp] + H2O (R07764, EC 2.3.1.-, 4.2.1.-). Catalysed by 3-hydroxyacyl-[acyl-carrier-protein] dehydratase: QPK24_11250, fabZ.
(2E)-Octadecenoyl-[acp] => Octadecanoyl-[acyl-carrier protein]. (2E)-Octadecenoyl-[acp] + NADH + H+ <=> Octadecanoyl-[acyl-carrier protein] + NAD+ (R07765, EC 1.3.1.9). Catalysed by enoyl-[acyl-carrier protein] reductase II: QPK24_13670.

## Modules complete in this genome
beta-Oxidation, acyl-CoA synthesis (M00086)
Fatty acid biosynthesis, initiation (M00082)
Fatty acid biosynthesis, elongation (M00083)
